Results_151012_glucose_0.25_iMM904_NADcorrected_1127_FTHFLm_g_m_n_c (tlawrence3/Tasmanian-Devil): Methionine Metabolism
Organism: Saccharomyces cerevisiae S288C
8 reactions and 8 genes.
The model file names no subsystems; reactions are grouped by the subsystem or pathway that their identifiers have in BiGG, VMH, KEGG or MetaCyc, so a group may be only a fragment of its pathway.

1. Adenosylhomocysteinase, EC 3.3.1.1
   S Adenosyl L homocysteine -> Adenosine + L_Homocysteine  (cytosol)
   Genes: SAH1 [YER043C]

2. Cystathionine beta synthase, EC 4.2.1.22
   L_Homocysteine + L_Serine -> L_Cystathionine  (cytosol)
   Genes: CYS4 [YGR155W]

3. Cystathionine g lyase, EC 4.4.1.1
   L_Cystathionine -> 2_Oxobutanoate + L_Cysteine  (cytosol)
   Genes: CYS3 [YAL012W]

4. O succinylhomoserine lyase  elimination   reversible, EC 2.5.1.48, 4.2.99.9, 4.3.1
   O Succinyl L homoserine <-> 2_Oxobutanoate + Succinate  (cytosol)
   Genes: YML082W

5. O-succinylhomoserine lyase (L-cysteine), EC 2.5.1.48
   L_Cysteine + O Succinyl L homoserine -> L_Cystathionine + Succinate  (cytosol)

6. Cystathionine b-lyase, EC 4.4.1.8
   L_Cystathionine -> L_Homocysteine + Pyruvate  (cytosol)
   Genes: IRC7 [YFR055W]

7. Cystathione b lyase  peroxisomal, EC 4.4.1.8
   L_Cystathionine -> L_Homocysteine + Pyruvate  (peroxisome)
   Genes: STR3 [YGL184C]

8. Methionine adenosyltransferase, EC 2.5.1.6
   AMP + L_Methionine -> S Adenosyl L methionine  (cytosol)
   Genes: SAM2 [YDR502C] or SAM1 [YLR180W]